A KEGG organism pathway
Organism: Psychrobacter sp. P2G3 (Prokaryotes > Bacteria > other Gammaproteobacteria > Psychrobacter)
The steps and any description are KEGG's general ones. This genome's genes are matched to them by orthology.

[Reaction sequence 1]
Step 1: Pyruvate + Thiamin diphosphate => 2-(alpha-Hydroxyethyl)thiamine diphosphate. Pyruvate + Thiamin diphosphate <=> 2-(alpha-Hydroxyethyl)thiamine diphosphate + CO2 (R00014, EC 1.2.4.1). Catalysed by pyruvate dehydrogenase E1 component: aceE (AK823_08085).
Step 2: 2-(alpha-Hydroxyethyl)thiamine diphosphate + Enzyme N6-(lipoyl)lysine <=> [Dihydrolipoyllysine-residue acetyltransferase] S-acetyldihydrolipoyllysine + Thiamin diphosphate (R03270, EC 1.2.4.1). Catalysed by pyruvate dehydrogenase E1 component: aceE.
Step 3: [Dihydrolipoyllysine-residue acetyltransferase] S-acetyldihydrolipoyllysine => Acetyl-CoA + Enzyme N6-(dihydrolipoyl)lysine. Acetyl-CoA + Enzyme N6-(dihydrolipoyl)lysine <=> CoA + [Dihydrolipoyllysine-residue acetyltransferase] S-acetyldihydrolipoyllysine (R02569, EC 2.3.1.12). Catalysed by pyruvate dehydrogenase E2 component (dihydrolipoyllysine-residue acetyltransferase): AK823_08080.
- Alternative to steps 1-3: Pyruvate => Acetyl-CoA. Pyruvate + CoA + NAD+ <=> Acetyl-CoA + CO2 + NADH + H+ (R00209, EC 1.2.1.104). Catalysed by pyruvate dehydrogenase E1 component: aceE; dihydrolipoyl dehydrogenase: AK823_00625, AK823_09220; pyruvate dehydrogenase E2 component (dihydrolipoyllysine-residue acetyltransferase): AK823_08080.
Step 4: Enzyme N6-(dihydrolipoyl)lysine <=> Enzyme N6-(lipoyl)lysine. Enzyme N6-(dihydrolipoyl)lysine + NAD+ <=> Enzyme N6-(lipoyl)lysine + NADH + H+ (R07618, EC 1.8.1.4). Catalysed by dihydrolipoyl dehydrogenase: AK823_00625, AK823_09220.

[Reaction sequence 2]
Step 1: Octanoyl-[acp] => [Lipoyl-carrier protein E2]-N6-octanoyl-L-lysine. Octanoyl-[acp] + Lipoyl-carrier protein E2 <=> [Lipoyl-carrier protein E2]-N6-octanoyl-L-lysine + Acyl-carrier protein (R12427, EC 2.3.1.181). Catalysed by lipoyl(octanoyl) transferase: AK823_07920.
Step 2: [Lipoyl-carrier protein E2]-N6-octanoyl-L-lysine => Enzyme N6-(dihydrolipoyl)lysine. [Lipoyl-carrier protein E2]-N6-octanoyl-L-lysine + [Fe-S] cluster scaffold protein carrying a [4Fe-4S]2+ cluster + 2 S-Adenosyl-L-methionine + 2 Reduced [2Fe-2S] ferredoxin + 8 H+ <=> Enzyme N6-(dihydrolipoyl)lysine + [Fe-S] cluster scaffold protein + 2 Hydrogen sulfide + 4 Fe2+ + 2 L-Methionine + 2 5'-Deoxyadenosine + 2 Oxidized [2Fe-2S] ferredoxin (R12423, EC 2.8.1.8). Catalysed by lipoyl synthase: AK823_09340.
Step 3: From the substrate of step 1: Octanoyl-[acp] => [Glycine cleavage system H]-N6-octanoyl-L-lysine. Octanoyl-[acp] + Glycine cleavage system H <=> [Glycine cleavage system H]-N6-octanoyl-L-lysine + Acyl-carrier protein (R12428, EC 2.3.1.181). Catalysed by lipoyl(octanoyl) transferase: AK823_07920.
Step 4: [Glycine cleavage system H]-N6-octanoyl-L-lysine => Dihydrolipoylprotein. [Glycine cleavage system H]-N6-octanoyl-L-lysine + [Fe-S] cluster scaffold protein carrying a [4Fe-4S]2+ cluster + 2 S-Adenosyl-L-methionine + 2 Reduced [2Fe-2S] ferredoxin + 8 H+ <=> Dihydrolipoylprotein + [Fe-S] cluster scaffold protein + 2 Hydrogen sulfide + 4 Fe2+ + 2 L-Methionine + 2 5'-Deoxyadenosine + 2 Oxidized [2Fe-2S] ferredoxin (R12424, EC 2.8.1.8). Catalysed by lipoyl synthase: AK823_09340.

[Reaction sequence 3]
Step 1: Glycine + Lipoylprotein <=> [Protein]-S8-aminomethyldihydrolipoyllysine + CO2 (R03425, EC 1.4.4.2). Catalysed by glycine cleavage system P protein (glycine dehydrogenase): AK823_09060.
Step 2: [Protein]-S8-aminomethyldihydrolipoyllysine + Tetrahydrofolate <=> Dihydrolipoylprotein + 5,10-Methylenetetrahydrofolate + Ammonia (R04125, EC 2.1.2.10). Catalysed by glycine cleavage system T protein (aminomethyltransferase): gcvT (AK823_09045).
Step 3: Dihydrolipoylprotein <=> Lipoylprotein. Dihydrolipoylprotein + NAD+ <=> Lipoylprotein + NADH + H+ (R03815, EC 1.8.1.4). Catalysed by dihydrolipoyl dehydrogenase: AK823_00625, AK823_09220.
Step 4: From the substrate of step 2: Glycine + Tetrahydrofolate => Ammonia + 5,10-Methylenetetrahydrofolate. Glycine + Tetrahydrofolate + NAD+ <=> 5,10-Methylenetetrahydrofolate + Ammonia + CO2 + NADH + H+ (R01221, EC 1.4.1.27). Catalysed by glycine cleavage system P protein (glycine dehydrogenase): AK823_09060; dihydrolipoyl dehydrogenase: AK823_00625, AK823_09220; glycine cleavage system T protein (aminomethyltransferase): gcvT; glycine cleavage system H protein: AK823_09050.

[Further reactions]
- 2-Oxoglutarate + Thiamin diphosphate => 3-Carboxy-1-hydroxypropyl-ThPP. 2-Oxoglutarate + Thiamin diphosphate <=> 3-Carboxy-1-hydroxypropyl-ThPP + CO2 (R00621, EC 1.2.4.2). Catalysed by 2-oxoglutarate dehydrogenase E1 component: AK823_00615.
- 3-Carboxy-1-hydroxypropyl-ThPP + Enzyme N6-(lipoyl)lysine <=> [Dihydrolipoyllysine-residue succinyltransferase] S-succinyldihydrolipoyllysine + Thiamin diphosphate (R03316, EC 1.2.4.2). Catalysed by 2-oxoglutarate dehydrogenase E1 component: AK823_00615.
- [Dihydrolipoyllysine-residue succinyltransferase] S-glutaryldihydrolipoyllysine => Enzyme N6-(dihydrolipoyl)lysine + Glutaryl-CoA. Glutaryl-CoA + Enzyme N6-(dihydrolipoyl)lysine <=> CoA + [Dihydrolipoyllysine-residue succinyltransferase] S-glutaryldihydrolipoyllysine (R02571, EC 2.3.1.61). Catalysed by 2-oxoglutarate dehydrogenase E2 component (dihydrolipoamide succinyltransferase): AK823_00620.
- [Dihydrolipoyllysine-residue succinyltransferase] S-succinyldihydrolipoyllysine => Succinyl-CoA + Enzyme N6-(dihydrolipoyl)lysine. Succinyl-CoA + Enzyme N6-(dihydrolipoyl)lysine <=> CoA + [Dihydrolipoyllysine-residue succinyltransferase] S-succinyldihydrolipoyllysine (R02570, EC 2.3.1.61). Catalysed by 2-oxoglutarate dehydrogenase E2 component (dihydrolipoamide succinyltransferase): AK823_00620.
- (R)-Lipoate => Lipoyl-AMP. ATP + (R)-Lipoate <=> Diphosphate + Lipoyl-AMP (R07770, EC 6.3.1.20). Catalysed by lipoate---protein ligase: lplA (AK823_01165).
- Octanoic acid => [Lipoyl-carrier protein E2]-N6-octanoyl-L-lysine. ATP + Octanoic acid + Lipoyl-carrier protein E2 <=> [Lipoyl-carrier protein E2]-N6-octanoyl-L-lysine + AMP + Diphosphate (R12429, EC 6.3.1.20). Catalysed by lipoate---protein ligase: lplA.
- (R)-Lipoate => Lipoylprotein. ATP + (R)-Lipoate + Glycine cleavage system H <=> Lipoylprotein + AMP + Diphosphate (R12433, EC 6.3.1.20). Catalysed by lipoate---protein ligase: lplA.
- Dihydrolipoate => Dihydrolipoyl-AMP. ATP + Dihydrolipoate <=> Dihydrolipoyl-AMP + Diphosphate (R12434). Catalysed by lipoate---protein ligase: lplA.
- (R)-Lipoate => Enzyme N6-(lipoyl)lysine. ATP + (R)-Lipoate + Lipoyl-carrier protein E2 <=> Enzyme N6-(lipoyl)lysine + AMP + Diphosphate (R12449, EC 6.3.1.20). Catalysed by lipoate---protein ligase: lplA.

This pathway is Lipoic acid metabolism - Psychrobacter sp. P2G3.
KEGG pathway pspg00785
Class: Metabolism > Metabolism of cofactors and vitamins

[Modules complete in this genome]
- Glycine cleavage system (M00621)
- Pyruvate oxidation, pyruvate => acetyl-CoA (M00307)
- Lipoic acid biosynthesis, plants and bacteria, octanoyl-ACP => dihydrolipoyl-E2/H (M00881)
